# beta-Lactam resistance - Ralstonia solanacearum Po82
KEGG pathway rsn01501
Organism: Ralstonia solanacearum Po82 (Prokaryotes > Bacteria > Betaproteobacteria > Ralstonia)
The steps and any description are KEGG's general ones. This genome's genes are matched to them by orthology.
Class: Human Diseases > Drug resistance: antimicrobial

The beta-lactam antibiotics are the most widely used group of antibiotics, which exert their effect by interfering with the structural crosslinking of peptidoglycans in bacterial cell walls. Over the past decades, a rapid increase in the number of beta-lactam-resistant clinical isolates is observed. Bacterial resistance to beta-lactam antibiotics can be achieved by any of the following strategies: producing inactivating enzymes called beta-lactamases, altering the beta-lactam targets of penicillin-binding proteins (PBPs), reducing transport of beta-lactams into the periplasmic space via changes in porins, and using the mechanisms for exclusion of beta-lactams by way of efflux pumps. Resistance may result from intrinsic properties of organisms, through gene mutations, and through plasmid- and transposon-specified genes.

## Interactions and regulation (reference wiring, genes placed by orthology)
- RSPO_m01508 [adeS] indirectly activates mexC and mexD/RSPO_m01512 [adeB].
- RSPO_m00047 [oxa] inhibits beta-Lactam antibiotics.
- beta-Lactam antibiotics inhibits mrcA, mrdA, ftsI and the complex of acrB/mexD/RSPO_m01512 [adeB] + acrA/mexC + tolC group (tolC, RSPO_m00618 [tolC], RSPO_m01134 [oprM], RSPO_m01513 [oprM], RSPO_c01969 [oprM]).
- beta-Lactam antibiotics indirectly activates ampG.
- ampG indirectly activates nagZ/RSPO_c02597 [nagZ].
- phoB indirectly activates mexC and mexD/RSPO_m01512 [adeB].

## Genes
- ampG (RSPO_c03211): muropeptide transporter [K08218]
- RSPO_c02597: beta-hexosaminidase [K01207; EC 3.2.1.52]
- nagZ (RSPO_c02298): beta-hexosaminidase [K01207; EC 3.2.1.52]
- rtcB (RSPO_m01030): RTCB protein [K18148]
- acrA (RSPO_m01136): acriflavin resistance lipoprotein a precursor [K03585]
- acrB (RSPO_m01135): component of acridine efflux pump, multidrug efflux system [K18138]
- RSPO_m01134: outer membrane chanel lipoprotein [K18139]
- RSPO_m01513: outer membrane chanel lipoprotein [K18139]
- RSPO_c01969: conserved hypothetical protein [K18139]
- RSPO_m01508: sensory histidine kinase in two-component regulatory system with baer [K18143; EC 2.7.13.3]
- phoB (RSPO_m01509): DNA-binding response regulator in two-component regulatory system with phor [K18144]
- mexC (RSPO_m01510): multidrug efflux system protein [K18145]
- mexD (RSPO_m01511): multidrug efflux system transmembrane protein [K18146]
- RSPO_m01512: multidrug efflux system transmembrane protein [K18146]
- tolC (RSPO_m00304): type I secretion outer membrane protein, tolc [K12340]
- tolC (RSPO_c02674): type I secretion outer membrane protein, tolc [K12340]
- RSPO_m00618: putative outer membrane efflux protein [K12340]
- mrcA (RSPO_c00522): penicillin-binding protein 1 (peptidoglycan synthetase) [K05366; EC 2.4.99.28, 3.4.16.4]
- mrdA (RSPO_c03297): peptidoglycan glycosyltransferase (penicillin-binding protein 2) [K05515; EC 3.4.16.4]
- ftsI (RSPO_c00658): penicillin-binding protein 3 precursor pbp-3 [K03587; EC 3.4.16.4]
- RSPO_m00047: putative oxacillin hydrolase (Class-d beta-lactamase) signal peptide protein [K17838; EC 3.5.2.6]

## Modules complete in this genome
- Multidrug resistance, efflux pump AdeABC (M00649)
